A KEGG organism pathway
Organism: Acetivibrio thermocellus DSM 1313 (Prokaryotes > Bacteria > Clostridia > Acetivibrio) (part 5 of 5)
Projected from a reference pathway through KEGG orthologs, so not all of it need apply to this organism.

Further reactions:
  NAD+ <=> Nicotinamide. NAD+ + Histone N6-acetyl-L-lysine + H2O <=> Nicotinamide + Histone-L-lysine + O-Acetyl-ADP-ribose + H+ (R10633, EC 2.3.1.286). Catalysed by NAD-dependent protein deacetylase/lipoamidase: Clo1313_2165.
  NAD+ <=> Nicotinamide. NAD+ + Protein N6-acetyl-L-lysine + H2O <=> Nicotinamide + Protein lysine + O-Acetyl-ADP-ribose + H+ (R10634, EC 2.3.1.286). Catalysed by NAD-dependent protein deacetylase/lipoamidase: Clo1313_2165.
  dGDP <=> dGMP. ATP + dGMP <=> ADP + dGDP (R02090, EC 2.7.4.8). Catalysed by guanylate kinase: Clo1313_0941.
  dCDP <=> dCMP. ATP + dCMP <=> ADP + dCDP (R01665, EC 2.7.4.25). Catalysed by CMP/dCMP kinase: Clo1313_1512.
  1,4-beta-D-Mannan <=> D-Mannose. 1,4-beta-D-Mannan + (n-1) H2O <=> n D-Mannose (R01332, EC 3.2.1.78). Catalysed by mannan endo-1,4-beta-mannosidase: Clo1313_0399, Clo1313_1398, Clo1313_2202.
  L-Alanine <=> D-Alanine (R00401, EC 5.1.1.1). Catalysed by alanine racemase: Clo1313_0288.
  Formate <=> CO2. Formate + NAD+ <=> H+ + CO2 + NADH (R00519, EC 1.17.1.9). Catalysed by formate dehydrogenase major subunit: Clo1313_0554.
  Indole <=> L-Tryptophan. L-Serine + Indole <=> L-Tryptophan + H2O (R00674, EC 4.2.1.20). Catalysed by tryptophan synthase alpha chain: Clo1313_0837; tryptophan synthase beta chain: Clo1313_0836; tryptophan synthase beta chain: Clo1313_1046.
  Pyridoxal phosphate <=> Pyridoxamine phosphate. Pyridoxamine phosphate + H2O + Oxygen <=> Pyridoxal phosphate + Ammonia + Hydrogen peroxide (R00277, EC 1.4.3.5). Catalysed by pyridoxamine 5'-phosphate oxidase: Clo1313_0224.
  O-Phospho-L-serine <=> L-Cysteine. O-Phospho-L-serine + Hydrogen sulfide <=> L-Cysteine + Orthophosphate (R07274, EC 2.5.1.47). Catalysed by cysteine synthase: Clo1313_2326.
  Thymine <=> Thymidine. Thymidine + Orthophosphate <=> Thymine + 2-Deoxy-D-ribose 1-phosphate (R01570, EC 2.4.2.2). Catalysed by pyrimidine-nucleoside phosphorylase: Clo1313_1545.
  dTTP <=> dTMP. dTTP + H2O <=> dTMP + Diphosphate (R11323, EC 3.6.1.9, 3.6.1.-). Catalysed by nucleoside triphosphate diphosphatase: Clo1313_0245; nucleoside triphosphate pyrophosphatase: Clo1313_2144.
  Thymidine <=> dTMP. dTMP + H2O <=> Thymidine + Orthophosphate (R01569, EC 3.1.3.89). Catalysed by 5'-deoxynucleotidase: Clo1313_3022.
  7,8-Diaminononanoate <=> 8-Amino-7-(carboxyamino)nonanoate. 7,8-Diaminononanoate + CO2 <=> 8-Amino-7-(carboxyamino)nonanoate (R12933, EC 6.3.3.3). Catalysed by dethiobiotin synthetase: Clo1313_2211.
  Biotin <=> Biotinyl-5'-AMP. ATP + Biotin <=> Diphosphate + Biotinyl-5'-AMP (R01074, EC 6.3.4.15). Catalysed by BirA family transcriptional regulator, biotin operon repressor / biotin---[acetyl-CoA-carboxylase] ligase: Clo1313_0172.
  Biotinyl-5'-AMP <=> Holo-[carboxylase]. Biotinyl-5'-AMP + Apo-[carboxylase] <=> AMP + Holo-[carboxylase] (R05145, EC 6.3.4.15). Catalysed by BirA family transcriptional regulator, biotin operon repressor / biotin---[acetyl-CoA-carboxylase] ligase: Clo1313_0172.
  Urea <=> HCO3-. Urea + 2 H2O <=> HCO3- + 2 Ammonia (R13420, EC 3.5.1.5). Catalysed by urease subunit alpha: Clo1313_2490; urease subunit beta: Clo1313_2491; urease subunit gamma: Clo1313_2492.
  Starch <=> alpha-D-Glucose. Starch + H2O <=> D-Glucose + Starch (R01790, EC 3.2.1.3). Catalysed by glucoamylase: Clo1313_2460.
  Starch <=> Dextrin. Starch <=> Dextrin + Maltose (R02112, EC 3.2.1.133). Catalysed by cyclomaltodextrinase / maltogenic alpha-amylase / neopullulanase: Clo1313_1426.
  Cyclomaltodextrin <=> Maltodextrin. Cyclomaltodextrin + H2O <=> Maltodextrin (R03122, EC 3.2.1.54). Catalysed by cyclomaltodextrinase / maltogenic alpha-amylase / neopullulanase: Clo1313_1426.
  Maltodextrin <=> Maltose. Maltodextrin + H2O <=> Maltose (R11262, EC 3.2.1.133). Catalysed by cyclomaltodextrinase / maltogenic alpha-amylase / neopullulanase: Clo1313_1426.
  S-Adenosyl-L-homocysteine <=> S-Inosyl-L-homocysteine. S-Adenosyl-L-homocysteine + H2O <=> S-Inosyl-L-homocysteine + Ammonia (R00193, EC 3.5.4.28). Catalysed by 5-methylthioadenosine/S-adenosylhomocysteine deaminase: Clo1313_1058.
  Tetrahydrobiopterin <=> 7,8-Dihydrobiopterin. Tetrahydrobiopterin + NADP+ <=> 7,8-Dihydrobiopterin + NADPH + H+ (R11765, EC 1.5.1.3). Catalysed by dihydrofolate reductase: Clo1313_1031.
  Naringenin <=> Naringenin 7-O-beta-D-glucoside. Naringenin 7-O-beta-D-glucoside + H2O <=> Naringenin + beta-D-Glucose (R13081, EC 3.2.1.21). Catalysed by beta-glucosidase: Clo1313_1002; beta-glucosidase: Clo1313_0820, Clo1313_2020.
  (S)-4-Hydroxymandelonitrile <=> Dhurrin. Dhurrin + H2O <=> (S)-4-Hydroxymandelonitrile + beta-D-Glucose (R10035, EC 3.2.1.21). Catalysed by beta-glucosidase: Clo1313_1002; beta-glucosidase: Clo1313_0820, Clo1313_2020.
  Propanoate <=> Propanoyl-CoA. ATP + Propanoate + CoA <=> AMP + Diphosphate + Propanoyl-CoA (R00925, EC 6.2.1.1). Catalysed by acetyl-CoA synthetase: Clo1313_1686.
  Propanoate <=> Propanoyl phosphate. ATP + Propanoate <=> ADP + Propanoyl phosphate (R01353, EC 2.7.2.1). Catalysed by acetate kinase: Clo1313_1186.
  D-Tagatose 6-phosphate <=> D-Tagatose 1,6-bisphosphate. D-Tagatose 6-phosphate + ATP <=> D-Tagatose 1,6-bisphosphate + ADP (R03236, EC 2.7.1.11, 2.7.1.144). Catalysed by 6-phosphofructokinase 1: Clo1313_0997; tagatose 6-phosphate kinase: Clo1313_2627; ATP-dependent phosphofructokinase / diphosphate-dependent phosphofructokinase: Clo1313_1876.
  D-Tagatose 6-phosphate <=> D-Tagatose 1,6-bisphosphate. CTP + D-Tagatose 6-phosphate <=> CDP + D-Tagatose 1,6-bisphosphate (R03237, EC 2.7.1.11). Catalysed by 6-phosphofructokinase 1: Clo1313_0997.
  D-Tagatose 6-phosphate <=> D-Tagatose 1,6-bisphosphate. UTP + D-Tagatose 6-phosphate <=> UDP + D-Tagatose 1,6-bisphosphate (R03238, EC 2.7.1.11). Catalysed by 6-phosphofructokinase 1: Clo1313_0997.
  D-Tagatose 6-phosphate <=> D-Tagatose 1,6-bisphosphate. ITP + D-Tagatose 6-phosphate <=> IDP + D-Tagatose 1,6-bisphosphate (R03239, EC 2.7.1.11). Catalysed by 6-phosphofructokinase 1: Clo1313_0997.
  4-Aminobutyraldehyde <=> 4-Aminobutanoate. 4-Aminobutyraldehyde + NADP+ + H2O <=> 4-Aminobutanoate + NADPH + H+ (R01986, EC 1.2.1.3). Catalysed by aldehyde dehydrogenase (NAD+): Clo1313_2911.
  4-Aminobutyraldehyde <=> 4-Aminobutanoate. 4-Aminobutyraldehyde + NAD+ + H2O <=> 4-Aminobutanoate + NADH + H+ (R02549, EC 1.2.1.3). Catalysed by aldehyde dehydrogenase (NAD+): Clo1313_2911.
  3,4-Dihydroxymandelaldehyde <=> 3,4-Dihydroxyphenylethyleneglycol. 3,4-Dihydroxyphenylethyleneglycol + NAD+ <=> 3,4-Dihydroxymandelaldehyde + NADH + H+ (R04880, EC 1.1.1.1). Catalysed by acetaldehyde dehydrogenase / alcohol dehydrogenase: Clo1313_1798.
  3'-Phosphoadenylyl sulfate <=> Adenylyl sulfate. 3'-Phosphoadenylyl sulfate + H2O <=> Adenylyl sulfate + Orthophosphate (R00508, EC 3.1.3.7). Catalysed by bifunctional oligoribonuclease and PAP phosphatase NrnA: Clo1313_1227.
  Arabinan <=> L-Arabinose. Arabinan + H2O <=> Arabinan + L-Arabinose (R01762, EC 3.2.1.55). Catalysed by alpha-L-arabinofuranosidase: Clo1313_0133; arabinoxylan arabinofuranohydrolase: Clo1313_0987, Clo1313_2860.
  Lactose <=> alpha-D-Glucose + D-Galactose. Lactose + H2O <=> alpha-D-Glucose + D-Galactose (R01678, EC 3.2.1.23). Catalysed by beta-galactosidase: Clo1313_2861.
  sn-Glycerol 3-phosphate <=> Glycerone phosphate. sn-Glycerol 3-phosphate + NAD+ <=> Glycerone phosphate + NADH + H+ (R00842, EC 1.1.1.94). Catalysed by glycerol-3-phosphate dehydrogenase (NAD(P)+): Clo1313_1192.
  sn-Glycerol 3-phosphate <=> Glycerone phosphate. sn-Glycerol 3-phosphate + NADP+ <=> Glycerone phosphate + NADPH + H+ (R00844, EC 1.1.1.94). Catalysed by glycerol-3-phosphate dehydrogenase (NAD(P)+): Clo1313_1192.
  sn-Glycerol 3-phosphate <=> Glycerol. ATP + Glycerol <=> ADP + sn-Glycerol 3-phosphate (R00847, EC 2.7.1.30). Catalysed by glycerol kinase: Clo1313_0073.
  sn-Glycerol 3-phosphate <=> 1-Acyl-sn-glycerol 3-phosphate. Acyl phosphate + sn-Glycerol 3-phosphate <=> 1-Acyl-sn-glycerol 3-phosphate + Orthophosphate (R12241, EC 2.3.1.275). Catalysed by acyl phosphate:glycerol-3-phosphate acyltransferase: Clo1313_1191.
  1,2-Diacyl-sn-glycerol <=> 3-D-Glucosyl-1,2-diacylglycerol. UDP-glucose + 1,2-Diacyl-sn-glycerol <=> UDP + 3-D-Glucosyl-1,2-diacylglycerol (R02689, EC 2.4.1.315). Catalysed by processive 1,2-diacylglycerol beta-glucosyltransferase: Clo1313_0728.
  3-D-Glucosyl-1,2-diacylglycerol <=> Diglucosyldiacylglycerol. 3-D-Glucosyl-1,2-diacylglycerol + UDP-glucose <=> Diglucosyldiacylglycerol + UDP (R04377, EC 2.4.1.315). Catalysed by processive 1,2-diacylglycerol beta-glucosyltransferase: Clo1313_0728.
  Diglucosyldiacylglycerol <=> Glycerophosphoglycoglycerolipid. Phosphatidylglycerol + Diglucosyldiacylglycerol <=> 1,2-Diacyl-sn-glycerol + Glycerophosphoglycoglycerolipid (R05081, EC 2.7.8.20). Catalysed by lipoteichoic acid synthase: Clo1313_2059, Clo1313_2170.
  alpha-Kojibiosyldiacylglycerol <=> Glycerophosphoglycoglycerolipid. Phosphatidylglycerol + alpha-Kojibiosyldiacylglycerol <=> 1,2-Diacyl-sn-glycerol + Glycerophosphoglycoglycerolipid (R10849, EC 2.7.8.20). Catalysed by lipoteichoic acid synthase: Clo1313_2059, Clo1313_2170.
  N-Acetyl-D-glucosamine 6-phosphate <=> D-Glucosamine 6-phosphate. N-Acetyl-D-glucosamine 6-phosphate + H2O <=> D-Glucosamine 6-phosphate + Acetate (R02059, EC 3.5.1.25). Catalysed by N-acetylglucosamine-6-phosphate deacetylase: Clo1313_2853.
  Pectate <=> 4-(4-Deoxy-alpha-D-gluc-4-enuronosyl)-D-galacturonate. Pectate <=> 4-(4-Deoxy-alpha-D-gluc-4-enuronosyl)-D-galacturonate + Pectate (R02361, EC 4.2.2.2). Catalysed by pectate lyase: Clo1313_0501, Clo1313_2843.
  CDP-diacylglycerol <=> Phosphatidylglycerophosphate. CDP-diacylglycerol + sn-Glycerol 3-phosphate <=> CMP + Phosphatidylglycerophosphate (R01801, EC 2.7.8.5). Catalysed by CDP-diacylglycerol---glycerol-3-phosphate 3-phosphatidyltransferase: Clo1313_1276.
  Phosphatidylglycerophosphate <=> Phosphatidylglycerol. Phosphatidylglycerophosphate + H2O <=> Phosphatidylglycerol + Orthophosphate (R02029, EC 3.1.3.27). Catalysed by phosphatidylglycerophosphatase: Clo1313_1365.
  CDP-diacylglycerol + Phosphatidylglycerol <=> Cardiolipin. Phosphatidylglycerol + CDP-diacylglycerol <=> Cardiolipin + CMP (R02030, EC 2.7.8.41). Catalysed by cardiolipin synthase (CMP-forming): Clo1313_0999.
  Cardiolipin <=> Phosphatidylglycerol. 2 Phosphatidylglycerol <=> Cardiolipin + Glycerol (R07390, EC 2.7.8.-). Catalysed by cardiolipin synthase A/B: Clo1313_0853.
  D-Glucose 6-phosphate <=> D-Glucose. ATP + D-Glucose <=> ADP + D-Glucose 6-phosphate (R00299, EC 2.7.1.2). Catalysed by glucokinase: Clo1313_0489.
  D-Glucose 6-phosphate <=> D-Fructose 6-phosphate (R00771, EC 5.3.1.9). Catalysed by glucose-6-phosphate isomerase: Clo1313_2015.
  Lactosylceramide <=> Glucosylceramide. Lactosylceramide + H2O <=> Glucosylceramide + D-Galactose (R03355, EC 3.2.1.23). Catalysed by beta-galactosidase: Clo1313_2861.
  Cys-Gly <=> Glycine + L-Cysteine. Cys-Gly + H2O <=> L-Cysteine + Glycine (R00899, EC 3.4.13.-). Catalysed by dipeptidase D: Clo1313_0700.
  R-S-Cysteinylglycine <=> S-Substituted L-cysteine. R-S-Cysteinylglycine + H2O <=> S-Substituted L-cysteine + Glycine (R04951, EC 3.4.13.-). Catalysed by dipeptidase D: Clo1313_0700.
  L-Fuculose 1-phosphate <=> Glycerone phosphate. L-Fuculose 1-phosphate <=> Glycerone phosphate + (S)-Lactaldehyde (R02262, EC 4.1.2.17). Catalysed by L-fuculose-phosphate aldolase: Clo1313_1907.
  L-Asparagine <=> L-Aspartate. ATP + L-Aspartate + Ammonia <=> AMP + Diphosphate + L-Asparagine (R00483, EC 6.3.1.1). Catalysed by aspartate--ammonia ligase: Clo1313_2163.
  L-Asparagine <=> L-Aspartate. ATP + L-Aspartate + L-Glutamine + H2O <=> AMP + Diphosphate + L-Asparagine + L-Glutamate (R00578, EC 6.3.5.4). Catalysed by asparagine synthase (glutamine-hydrolysing): Clo1313_1681.
  ITP <=> IMP. ITP + H2O <=> IMP + Diphosphate (R00720, EC 3.6.1.66). Catalysed by XTP/dITP diphosphohydrolase: Clo1313_2044; nucleoside triphosphate diphosphatase: Clo1313_0245.
  ITP <=> IDP. ATP + IDP <=> ADP + ITP (R00722, EC 2.7.4.6). Catalysed by nucleoside-diphosphate kinase: Clo1313_1508.
  Ethanol <=> Acetaldehyde. Ethanol + NAD+ <=> Acetaldehyde + NADH + H+ (R00754, EC 1.1.1.1). Catalysed by acetaldehyde dehydrogenase / alcohol dehydrogenase: Clo1313_1798.
  D-Sorbitol <=> D-Fructose. D-Sorbitol + NAD+ <=> D-Fructose + NADH + H+ (R00875, EC 1.1.1.14). Catalysed by L-iditol 2-dehydrogenase: Clo1313_0076, Clo1313_1833.
  ADP-ribose <=> D-Ribose 5-phosphate. ADP-ribose + H2O <=> AMP + D-Ribose 5-phosphate (R01054, EC 3.6.1.13, 3.6.1.-). Catalysed by ADP-ribose diphosphatase: Clo1313_1549.
  Histamine <=> L-Histidine. L-Histidine <=> Histamine + CO2 (R01167, EC 4.1.1.22). Catalysed by histidine decarboxylase: Clo1313_0579.
  Butanal <=> Butanoyl-CoA. Butanal + CoA + NAD+ <=> Butanoyl-CoA + NADH + H+ (R01172, EC 1.2.1.10). Catalysed by acetaldehyde dehydrogenase / alcohol dehydrogenase: Clo1313_1798.
  O-Acetyl-L-homoserine <=> L-Homocysteine. O-Acetyl-L-homoserine + Hydrogen sulfide <=> L-Homocysteine + Acetate (R01287, EC 2.5.1.49). Catalysed by O-acetylhomoserine (thiol)-lyase: Clo1313_2335, Clo1313_2534.
  Acyl-[acyl-carrier protein] <=> trans-2,3-Dehydroacyl-[acyl-carrier protein]. Acyl-[acyl-carrier protein] + NADP+ <=> trans-2,3-Dehydroacyl-[acyl-carrier protein] + NADPH + H+ (R01404, EC 1.3.1.10). Catalysed by enoyl-[acyl-carrier protein] reductase I: Clo1313_0720.
  Cob(I)alamin <=> Cobamide coenzyme. ATP + Cob(I)alamin <=> Triphosphate + Cobamide coenzyme (R01492, EC 2.5.1.17). Catalysed by cob(I)alamin adenosyltransferase: Clo1313_1251.
  Deoxycytidine <=> dCMP. dCMP + H2O <=> Deoxycytidine + Orthophosphate (R01664, EC 3.1.3.89). Catalysed by 5'-deoxynucleotidase: Clo1313_3022.
  Pyridoxal <=> Pyridoxamine. Pyridoxamine + H2O + Oxygen <=> Pyridoxal + Ammonia + Hydrogen peroxide (R01710, EC 1.4.3.5). Catalysed by pyridoxamine 5'-phosphate oxidase: Clo1313_0224.
  Pyridoxal <=> Pyridoxine. Pyridoxine + Oxygen <=> Pyridoxal + Hydrogen peroxide (R01711, EC 1.4.3.5). Catalysed by pyridoxamine 5'-phosphate oxidase: Clo1313_0224.
  (R)-S-Lactoylglutathione <=> (R)-Lactate. (R)-S-Lactoylglutathione + H2O <=> Glutathione + (R)-Lactate (R01736, EC 3.1.2.6). Catalysed by hydroxyacylglutathione hydrolase: Clo1313_0911.
  O-Acetyl-L-homoserine <=> L-Homoserine. Acetyl-CoA + L-Homoserine <=> CoA + O-Acetyl-L-homoserine (R01776, EC 2.3.1.31). Catalysed by homoserine O-succinyltransferase/O-acetyltransferase: Clo1313_2537.
  O-Acetyl-L-homoserine <=> L-Homocysteine. O-Acetyl-L-homoserine + Thiosulfate + Thioredoxin + H+ <=> L-Homocysteine + Sulfite + Thioredoxin disulfide + Acetate (R02026). Catalysed by cystathionine gamma-synthase: Clo1313_0388; O-acetylhomoserine (thiol)-lyase: Clo1313_2335, Clo1313_2534.
  Imidazole-4-acetaldehyde <=> Imidazole-4-acetate. Imidazole-4-acetaldehyde + NAD+ + H2O <=> Imidazole-4-acetate + NADH + H+ (R04065, EC 1.2.1.3). Catalysed by aldehyde dehydrogenase (NAD+): Clo1313_2911.
  Nicotinamide-beta-riboside <=> Nicotinamide. Nicotinamide-beta-riboside + Orthophosphate <=> Nicotinamide + alpha-D-Ribose 1-phosphate (R02294, EC 2.4.2.1). Catalysed by purine-nucleoside phosphorylase: Clo1313_1056; purine-nucleoside phosphorylase: Clo1313_2341.
  Nicotinamide D-ribonucleotide <=> NAD+. NAD+ + H2O <=> AMP + Nicotinamide D-ribonucleotide (R00103, EC 3.6.1.9). Catalysed by nucleoside triphosphate diphosphatase: Clo1313_0245.
  Nicotinamide D-ribonucleotide <=> NAD+. ATP + Nicotinamide D-ribonucleotide <=> Diphosphate + NAD+ (R00137, EC 2.7.7.1, 2.7.7.18). Catalysed by nicotinate-nucleotide adenylyltransferase: Clo1313_1016; HTH-type transcriptional regulator, transcriptional repressor of NAD biosynthesis genes: Clo1313_0365.
  Nicotinamide-beta-riboside <=> Nicotinamide D-ribonucleotide. ATP + Nicotinamide-beta-riboside <=> ADP + Nicotinamide D-ribonucleotide (R02324, EC 2.7.1.22). Catalysed by HTH-type transcriptional regulator, transcriptional repressor of NAD biosynthesis genes: Clo1313_0365.
  Deoxycytidine <=> Deoxyuridine. Deoxycytidine + H2O <=> Deoxyuridine + Ammonia (R02485, EC 3.5.4.5). Catalysed by cytidine deaminase: Clo1313_1145, Clo1313_2348.
  Deoxyuridine <=> dUMP. dUMP + H2O <=> Deoxyuridine + Orthophosphate (R02102, EC 3.1.3.89). Catalysed by 5'-deoxynucleotidase: Clo1313_3022.
  Deoxyuridine <=> Uracil. Deoxyuridine + Orthophosphate <=> Uracil + 2-Deoxy-D-ribose 1-phosphate (R02484, EC 2.4.2.2, 2.4.2.1). Catalysed by pyrimidine-nucleoside phosphorylase: Clo1313_1545; purine-nucleoside phosphorylase: Clo1313_1056; purine-nucleoside phosphorylase: Clo1313_2341.
  beta-D-Fructose 6-phosphate <=> alpha-D-Glucose 6-phosphate. alpha-D-Glucose 6-phosphate <=> beta-D-Fructose 6-phosphate (R02740, EC 5.3.1.9). Catalysed by glucose-6-phosphate isomerase: Clo1313_2015.
  2-Deoxy-D-ribose 1-phosphate <=> 2-Deoxy-D-ribose 5-phosphate (R02749, EC 5.4.2.7). Catalysed by phosphopentomutase: Clo1313_1546.
  2-Deoxy-D-ribose 5-phosphate <=> D-Glyceraldehyde 3-phosphate. 2-Deoxy-D-ribose 5-phosphate <=> D-Glyceraldehyde 3-phosphate + Acetaldehyde (R01066, EC 4.1.2.4). Catalysed by deoxyribose-phosphate aldolase: Clo1313_2349, Clo1313_2615.
  3-Oxoacyl-[acyl-carrier protein] <=> (3R)-3-Hydroxyacyl-[acyl-carrier protein]. (3R)-3-Hydroxyacyl-[acyl-carrier protein] + NADP+ <=> 3-Oxoacyl-[acyl-carrier protein] + NADPH + H+ (R02767, EC 1.1.1.100). Catalysed by 3-oxoacyl-[acyl-carrier protein] reductase: Clo1313_1283.
  (3R)-3-Hydroxyacyl-[acyl-carrier protein] <=> trans-2,3-Dehydroacyl-[acyl-carrier protein]. (3R)-3-Hydroxyacyl-[acyl-carrier protein] <=> trans-2,3-Dehydroacyl-[acyl-carrier protein] + H2O (R10208, EC 4.2.1.59). Catalysed by 3-hydroxyacyl-[acyl-carrier-protein] dehydratase: Clo1313_0213.
  UDP-N-acetylmuramoyl-L-alanine <=> UDP-N-acetylmuramoyl-L-alanyl-D-glutamate. ATP + UDP-N-acetylmuramoyl-L-alanine + D-Glutamate <=> ADP + Orthophosphate + UDP-N-acetylmuramoyl-L-alanyl-D-glutamate (R02783, EC 6.3.2.9). Catalysed by UDP-N-acetylmuramoylalanine--D-glutamate ligase: Clo1313_1172.
  UDP-N-acetylmuramoyl-L-alanyl-gamma-D-glutamyl-L-lysine <=> UDPMurNAc(oyl-L-Ala-D-gamma-Glu-L-Lys-D-Ala-D-Ala). ATP + UDP-N-acetylmuramoyl-L-alanyl-gamma-D-glutamyl-L-lysine + D-Alanyl-D-alanine <=> ADP + Orthophosphate + UDPMurNAc(oyl-L-Ala-D-gamma-Glu-L-Lys-D-Ala-D-Ala) (R04573, EC 6.3.2.10). Catalysed by UDP-N-acetylmuramoyl-tripeptide--D-alanyl-D-alanine ligase: Clo1313_1241.
  UDPMurNAc(oyl-L-Ala-D-gamma-Glu-L-Lys-D-Ala-D-Ala) <=> MurAc(oyl-L-Ala-D-gamma-Glu-L-Lys-D-Ala-D-Ala)-diphospho-undecaprenol. UDPMurNAc(oyl-L-Ala-D-gamma-Glu-L-Lys-D-Ala-D-Ala) + di-trans,poly-cis-Undecaprenyl phosphate <=> UMP + MurAc(oyl-L-Ala-D-gamma-Glu-L-Lys-D-Ala-D-Ala)-diphospho-undecaprenol (R05629, EC 2.7.8.13). Catalysed by phospho-N-acetylmuramoyl-pentapeptide-transferase: Clo1313_1242.
  MurAc(oyl-L-Ala-D-gamma-Glu-L-Lys-D-Ala-D-Ala)-diphospho-undecaprenol <=> Undecaprenyl-diphospho-N-acetylmuramoyl-(N-acetylglucosamine)-L-alanyl-gamma-D-glutamyl-L-lysyl-D-alanyl-D-alanine. MurAc(oyl-L-Ala-D-gamma-Glu-L-Lys-D-Ala-D-Ala)-diphospho-undecaprenol + UDP-N-acetyl-alpha-D-glucosamine <=> Undecaprenyl-diphospho-N-acetylmuramoyl-(N-acetylglucosamine)-L-alanyl-gamma-D-glutamyl-L-lysyl-D-alanyl-D-alanine + UDP (R05662, EC 2.4.1.227). Catalysed by UDP-N-acetylglucosamine--N-acetylmuramyl-(pentapeptide) pyrophosphoryl-undecaprenol N-acetylglucosamine transferase: Clo1313_1244.
  Undecaprenyl-diphospho-N-acetylmuramoyl-(N-acetylglucosamine)-L-alanyl-gamma-D-glutamyl-L-lysyl-D-alanyl-D-alanine <=> Undecaprenyl-diphospho-N-acetylmuramoyl-(N-acetylglucosamine)-L-alanyl-D-isoglutaminyl-L-lysyl-D-alanyl-D-alanine. ATP + Undecaprenyl-diphospho-N-acetylmuramoyl-(N-acetylglucosamine)-L-alanyl-gamma-D-glutamyl-L-lysyl-D-alanyl-D-alanine + Ammonia <=> ADP + Orthophosphate + Undecaprenyl-diphospho-N-acetylmuramoyl-(N-acetylglucosamine)-L-alanyl-D-isoglutaminyl-L-lysyl-D-alanyl-D-alanine (R05030, EC 6.3.5.13). Catalysed by lipid II isoglutaminyl synthase (glutamine-hydrolysing): Clo1313_1781; lipid II isoglutaminyl synthase (glutamine-hydrolysing): Clo1313_1780.
  XTP <=> Xanthosine 5'-phosphate. XTP + H2O <=> Xanthosine 5'-phosphate + Diphosphate (R02720, EC 3.6.1.66). Catalysed by XTP/dITP diphosphohydrolase: Clo1313_2044.
  Pantetheine <=> Pantetheine 4'-phosphate. ATP + Pantetheine <=> ADP + Pantetheine 4'-phosphate (R02971, EC 2.7.1.33). Catalysed by type III pantothenate kinase: Clo1313_0175.
  3-Mercaptolactate <=> Mercaptopyruvate. 3-Mercaptolactate + NAD+ <=> Mercaptopyruvate + NADH + H+ (R03104, EC 1.1.1.27). Catalysed by L-lactate dehydrogenase: Clo1313_1160, Clo1313_1878.
  UDP-N-acetylmuramoyl-L-alanine <=> UDP-N-acetylmuramate. ATP + UDP-N-acetylmuramate + L-Alanine <=> ADP + Orthophosphate + UDP-N-acetylmuramoyl-L-alanine (R03193, EC 6.3.2.8). Catalysed by UDP-N-acetylmuramate--alanine ligase: Clo1313_0214.
  O-Acetyl-L-homoserine <=> L-Cystathionine. O-Acetyl-L-homoserine + L-Cysteine <=> L-Cystathionine + Acetate (R03217, EC 2.5.1.48). Catalysed by cystathionine gamma-synthase: Clo1313_0388.
  4-Trimethylammoniobutanal <=> 4-Trimethylammoniobutanoate. 4-Trimethylammoniobutanal + NAD+ + H2O <=> 4-Trimethylammoniobutanoate + NADH + H+ (R03283, EC 1.2.1.3). Catalysed by aldehyde dehydrogenase (NAD+): Clo1313_2911.
  2',3'-Cyclic AMP <=> 3'-AMP. 2',3'-Cyclic AMP + H2O <=> 3'-AMP (R03537, EC 3.1.4.16). Catalysed by 2',3'-cyclic-nucleotide 2'-phosphodiesterase: Clo1313_1123.
  2',3'-Cyclic UMP <=> 3'-UMP. 2',3'-Cyclic UMP + H2O <=> 3'-UMP (R03538, EC 3.1.4.16). Catalysed by 2',3'-cyclic-nucleotide 2'-phosphodiesterase: Clo1313_1123.
  Carbamate <=> Carbamoyl phosphate. ATP + Carbamate <=> ADP + Carbamoyl phosphate (R01395, EC 6.3.5.5). Catalysed by carbamoyl-phosphate synthase large subunit: Clo1313_1268, Clo1313_2560; carbamoyl-phosphate synthase small subunit: Clo1313_1267, Clo1313_2559.
  D-Allose 6-phosphate <=> D-Allulose 6-phosphate (R09030, EC 5.3.1.6). Catalysed by ribose 5-phosphate isomerase B: Clo1313_0184.
  Glutaminyl-tRNA <=> L-Glutamine. ATP + L-Glutamine + tRNA(Gln) <=> AMP + Diphosphate + Glutaminyl-tRNA (R03652, EC 6.1.1.18). Catalysed by glutaminyl-tRNA synthetase: Clo1313_1301.
  L-Glutamyl-tRNA(Gln) <=> L-Glutamate. ATP + L-Glutamate + tRNA(Gln) <=> AMP + Diphosphate + L-Glutamyl-tRNA(Gln) (R03651, EC 6.1.1.24). Catalysed by nondiscriminating glutamyl-tRNA synthetase: Clo1313_1578.
  2',3'-Cyclic CMP <=> 3'-CMP. 2',3'-Cyclic CMP + H2O <=> 3'-CMP (R03929, EC 3.1.4.16). Catalysed by 2',3'-cyclic-nucleotide 2'-phosphodiesterase: Clo1313_1123.
  5-Hydroxyindoleacetaldehyde <=> 5-Hydroxyindoleacetate. 5-Hydroxyindoleacetaldehyde + NAD+ + H2O <=> 5-Hydroxyindoleacetate + H+ + NADH (R04903, EC 1.2.1.3). Catalysed by aldehyde dehydrogenase (NAD+): Clo1313_2911.
  L-Selenocysteine <=> L-Selenocystathionine. O-Phosphorylhomoserine + L-Selenocysteine <=> L-Selenocystathionine + Orthophosphate (R04944, EC 2.5.1.48). Catalysed by cystathionine gamma-synthase: Clo1313_0388.
  L-Selenocystathionine <=> Selenohomocysteine. L-Selenocystathionine + H2O <=> Selenohomocysteine + Ammonia + Pyruvate (R04941, EC 4.4.1.13). Catalysed by cysteine-S-conjugate beta-lyase: Clo1313_2325; cysteine-S-conjugate beta-lyase: Clo1313_0389.
  Selenohomocysteine <=> L-Selenomethionine. Selenohomocysteine + 5-Methyltetrahydropteroyltri-L-glutamate <=> L-Selenomethionine + Tetrahydropteroyltri-L-glutamate (R09365, EC 2.1.1.13). Catalysed by 5-methyltetrahydrofolate--homocysteine methyltransferase: Clo1313_1581.
  L-Selenomethionine <=> Selenomethionyl-tRNA(Met). ATP + L-Selenomethionine + tRNA(Met) <=> AMP + Diphosphate + Selenomethionyl-tRNA(Met) (R04773, EC 6.1.1.10). Catalysed by methionyl-tRNA synthetase: Clo1313_2754.
  L-Selenocysteine <=> L-Selenocystathionine. O-Succinyl-L-homoserine + L-Selenocysteine <=> L-Selenocystathionine + Succinate (R04946, EC 2.5.1.48). Catalysed by cystathionine gamma-synthase: Clo1313_0388.
  2',3'-Cyclic GMP <=> Guanosine 3'-phosphate. 2',3'-Cyclic GMP + H2O <=> Guanosine 3'-phosphate (R05135, EC 3.1.4.16). Catalysed by 2',3'-cyclic-nucleotide 2'-phosphodiesterase: Clo1313_1123.
  trans-3-Chloroacrylic acid <=> trans-3-Chloroallyl aldehyde. trans-3-Chloroallyl aldehyde + H2O <=> trans-3-Chloroacrylic acid + 2 H+ (R05237, EC 1.2.1.3). Catalysed by aldehyde dehydrogenase (NAD+): Clo1313_2911.
  trans-3-Chloroallyl aldehyde <=> trans-3-Chloro-2-propene-1-ol. trans-3-Chloro-2-propene-1-ol + NAD+ <=> trans-3-Chloroallyl aldehyde + NADH + H+ (R05233, EC 1.1.1.1). Catalysed by acetaldehyde dehydrogenase / alcohol dehydrogenase: Clo1313_1798.
  cis-3-Chloroacrylic acid <=> cis-3-Chloroallyl aldehyde. cis-3-Chloroallyl aldehyde + H2O <=> cis-3-Chloroacrylic acid + 2 H+ (R05238, EC 1.2.1.3). Catalysed by aldehyde dehydrogenase (NAD+): Clo1313_2911.
  cis-3-Chloroallyl aldehyde <=> cis-3-Chloro-2-propene-1-ol. cis-3-Chloro-2-propene-1-ol + NAD+ <=> cis-3-Chloroallyl aldehyde + NADH + H+ (R05234, EC 1.1.1.1). Catalysed by acetaldehyde dehydrogenase / alcohol dehydrogenase: Clo1313_1798.
  Chloroacetic acid <=> Chloroacetaldehyde. Chloroacetaldehyde + NAD+ + H2O <=> Chloroacetic acid + NADH + H+ (R05286, EC 1.2.1.3). Catalysed by aldehyde dehydrogenase (NAD+): Clo1313_2911.
  Linamarin <=> Acetone cyanohydrin. Linamarin + H2O <=> Acetone cyanohydrin + beta-D-Glucose (R10040, EC 3.2.1.21). Catalysed by beta-glucosidase: Clo1313_1002; beta-glucosidase: Clo1313_0820, Clo1313_2020.
  (S)-2-Aminobutanoate <=> 2-Oxobutanoate. (S)-2-Aminobutanoate + 2-Oxoglutarate <=> 2-Oxobutanoate + L-Glutamate (R10991, EC 2.6.1.42). Catalysed by branched-chain amino acid aminotransferase: Clo1313_1364.
  Acyl-[acyl-carrier protein] <=> Acyl phosphate. Acyl-[acyl-carrier protein] + Orthophosphate <=> Acyl phosphate + Acyl-carrier protein (R12240, EC 2.3.1.274). Catalysed by phosphate acyltransferase: Clo1313_1280.
  Daidzin <=> Daidzein. Daidzin + H2O <=> Daidzein + beta-D-Glucose (R13051, EC 3.2.1.21). Catalysed by beta-glucosidase: Clo1313_1002; beta-glucosidase: Clo1313_0820, Clo1313_2020.
  Acyl-[acyl-carrier protein] + Malonyl-[acyl-carrier protein] <=> 3-Oxoacyl-[acyl-carrier protein] + CO2 + Acyl-carrier protein (R02768, EC 2.3.1.179). Catalysed by 3-oxoacyl-[acyl-carrier-protein] synthase II: Clo1313_1285.

Other genes on the map:
  Clo1313_2934: hypothetical protein [K02107]
  Clo1313_0193: ATP synthase F1, alpha subunit [K02111; EC 7.1.2.2, 7.2.2.1]
  Clo1313_0195: ATP synthase F1, beta subunit [K02112; EC 7.1.2.2, 7.2.2.1]
  Clo1313_0192: ATP synthase F1, delta subunit [K02113]
  Clo1313_0196: ATP synthase F1, epsilon subunit [K02114]
  Clo1313_0194: ATP synthase F1, gamma subunit [K02115]
  Clo1313_2940: H+transporting two-sector ATPase alpha/beta subunit central region [K02117; EC 7.1.2.2, 7.2.2.1]
  Clo1313_2941: H+transporting two-sector ATPase alpha/beta subunit central region [K02118]
  subunit: V/A-type H+/Na+-transporting ATPase subunit D [K02120]
  Clo1313_2937: H+transporting two-sector ATPase E subunit [K02121]
  Clo1313_2939: Vacuolar H+transporting two-sector ATPase F subunit [K02122]
  Clo1313_2935: V-type ATPase 116 kDa subunit [K02123]
  Clo1313_1677: FAD-dependent pyridine nucleotide-disulfide oxidoreductase [K03885; EC 1.6.5.9]
  Clo1313_0598: Peptidoglycan glycosyltransferase [K05364]
  Clo1313_2433: penicillin-binding protein, 1A family [K05366; EC 2.4.99.28, 3.4.16.4]
  Clo1313_1204: Peptidoglycan glycosyltransferase [K05515; EC 3.4.16.4]
  Clo1313_2140: penicillin-binding protein 2 [K05515; EC 3.4.16.4]
  Clo1313_0730: Serine-type D-Ala-D-Ala carboxypeptidase [K07258; EC 3.4.16.4]
  Clo1313_1025: peptidase S11 D-alanyl-D-alanine carboxypeptidase 1 [K07258; EC 3.4.16.4]
  Clo1313_1089: peptidase S11 D-alanyl-D-alanine carboxypeptidase 1 [K07258; EC 3.4.16.4]
  Clo1313_1544: Serine-type D-Ala-D-Ala carboxypeptidase [K07258; EC 3.4.16.4]
  Clo1313_1957: Serine-type D-Ala-D-Ala carboxypeptidase [K07258; EC 3.4.16.4]
  Clo1313_2572: Serine-type D-Ala-D-Ala carboxypeptidase [K07260; EC 3.4.17.14]
  Clo1313_1239: penicillin-binding protein transpeptidase [K08384]

The pathway described above: Metabolic pathways - Acetivibrio thermocellus DSM 1313
KEGG pathway ctx01100

Modules complete in this genome:
  Lysine biosynthesis, DAP dehydrogenase pathway, aspartate => lysine (M00526)
  Lysine biosynthesis, DAP aminotransferase pathway, aspartate => lysine (M00527)
  Valine/isoleucine biosynthesis, pyruvate => valine / 2-oxobutanoate => isoleucine (M00019)
  Serine biosynthesis, glycerate-3P => serine (M00020)
  Cysteine biosynthesis, serine => cysteine (M00021)
  Shikimate pathway, phosphoenolpyruvate + erythrose-4P => chorismate (M00022)
  Tryptophan biosynthesis, chorismate => tryptophan (M00023)
  Histidine biosynthesis, PRPP => histidine (M00026)
  Ornithine biosynthesis, glutamate => ornithine (M00028)
  Adenine ribonucleotide biosynthesis, IMP => ADP,ATP (M00049)
  Guanine ribonucleotide biosynthesis, IMP => GDP,GTP (M00050)
  Pyrimidine ribonucleotide biosynthesis, UMP => UDP/UTP,CDP/CTP (M00052)
  beta-Oxidation, acyl-CoA synthesis (M00086)
  Polyamine biosynthesis, arginine => agmatine => putrescine => spermidine (M00133)
  C1-unit interconversion, prokaryotes (M00140)
  Citrate cycle, first carbon oxidation, oxaloacetate => 2-oxoglutarate (M00010)
  PRPP biosynthesis, ribose-5P => PRPP (M00005)
  Proline biosynthesis, glutamate => proline (M00015)
  Methionine biosynthesis, aspartate => homoserine => methionine (M00017)
  Coenzyme A biosynthesis, pantothenate => CoA (M00120)
  Biotin biosynthesis, pimeloyl-ACP/CoA => biotin (M00123)
  UDP-Glc biosynthesis, Glc => UDP-Glc (M00549)
  Pimeloyl-ACP biosynthesis, BioC-BioH pathway, malonyl-ACP => pimeloyl-ACP (M00572)
  F-type ATPase, prokaryotes and chloroplasts (M00157)
  V/A-type ATPase, prokaryotes (M00159)
  Phosphate acetyltransferase-acetate kinase pathway, acetyl-CoA => acetate (M00579)
  Leucine biosynthesis, 2-oxoisovalerate => 2-oxoisocaproate (M00432)
  Fatty acid biosynthesis, elongation (M00083)
  Pyruvate oxidation, pyruvate => acetyl-CoA (M00307)
  Nitrogen fixation, nitrogen => ammonia (M00175)
  Arginine biosynthesis, ornithine => arginine (M00844)
  Glycogen biosynthesis, glucose-1P => glycogen/starch (M00854)
  UDP-GlcNAc biosynthesis, prokaryotes, Fru-6P => UDP-GlcNAc (M00909)
  UDP-MurNAc biosynthesis, Fru-6P => UDP-MurNAc (M00995)
  UDP-GlcA/GalA biosynthesis, UDP-Glc => UDP-GlcA => UDP-GalA (M00999)
  GDP-Man biosynthesis, Fru-6P => GDP-Man (M01000)

Related pathways:
  Glycolysis / Gluconeogenesis; Citrate cycle (TCA cycle); Pentose phosphate pathway; Pentose and glucuronate interconversions; Fructose and mannose metabolism; Galactose metabolism; Ascorbate and aldarate metabolism; Fatty acid biosynthesis; Fatty acid degradation; Oxidative phosphorylation; Arginine biosynthesis; Purine metabolism; Pyrimidine metabolism; Alanine, aspartate and glutamate metabolism; Glycine, serine and threonine metabolism; Monobactam biosynthesis; Cysteine and methionine metabolism; Valine, leucine and isoleucine degradation; Valine, leucine and isoleucine biosynthesis; Lysine biosynthesis; Penicillin and cephalosporin biosynthesis; Arginine and proline metabolism; Carbapenem biosynthesis; Histidine metabolism; Tyrosine metabolism; Phenylalanine metabolism; Benzoate degradation; Tryptophan metabolism; Phenylalanine, tyrosine and tryptophan biosynthesis; Novobiocin biosynthesis; beta-Alanine metabolism; Taurine and hypotaurine metabolism; Selenocompound metabolism; Cyanoamino acid metabolism; D-Amino acid metabolism; Glutathione metabolism; Starch and sucrose metabolism; Other glycan degradation; Other types of O-glycan biosynthesis; Mannose type O-glycan biosynthesis; Amino sugar and nucleotide sugar metabolism; Streptomycin biosynthesis; Polyketide sugar unit biosynthesis; O-Antigen nucleotide sugar biosynthesis; O-Antigen repeat unit biosynthesis; Exopolysaccharide biosynthesis; Peptidoglycan biosynthesis; Teichoic acid biosynthesis; Glycerolipid metabolism; Inositol phosphate metabolism; Glycerophospholipid metabolism; Pyruvate metabolism; Chloroalkane and chloroalkene degradation; Naphthalene degradation; Glyoxylate and dicarboxylate metabolism; Nitrotoluene degradation; Propanoate metabolism; Butanoate metabolism; C5-Branched dibasic acid metabolism; One carbon pool by folate; Methane metabolism; Carbon fixation by Calvin cycle; Other carbon fixation pathways; Thiamine metabolism; Riboflavin metabolism; Vitamin B6 metabolism; Nicotinate and nicotinamide metabolism; Pantothenate and CoA biosynthesis; Biotin metabolism; Folate biosynthesis; Porphyrin metabolism; Terpenoid backbone biosynthesis; Nitrogen metabolism; Sulfur metabolism; Degradation of flavonoids; Biosynthesis of various plant secondary metabolites
